A KEGG organism pathway
Organism: Chlamydia trachomatis RC-J(s)/122 (Prokaryotes > Bacteria > Chlamydiota > Chlamydia)
Projected from a reference pathway through KEGG orthologs, so not all of it need apply to this organism.
Only part of this genome's gene assignments is listed here.

Reactions:
  L-Selenocysteine => L-Alanine + Hydrogen selenide. L-Selenocysteine + Reduced acceptor <=> Hydrogen selenide + L-Alanine + Acceptor (R03599, EC 4.4.1.16). Catalysed by cysteine desulfurase / selenocysteine lyase: CTRC122_03685.
  L-Selenomethionine => Selenomethionyl-tRNA(Met). ATP + L-Selenomethionine + tRNA(Met) <=> AMP + Diphosphate + Selenomethionyl-tRNA(Met) (R04773, EC 6.1.1.10). Catalysed by methionyl-tRNA synthetase: CTRC122_00170.
  Selenite => Hydrogen selenide. Hydrogen selenide + 3 NADP+ + 3 H2O <=> Selenite + 3 NADPH + 5 H+ (R03596, EC 1.8.1.9). Catalysed by thioredoxin reductase (NADPH): CTRC122_00510.
  Methylselenic acid => Methaneselenol. 2 NADPH + 2 H+ + Methylselenic acid <=> 2 NADP+ + 2 H2O + Methaneselenol (R09372, EC 1.8.1.9). Catalysed by thioredoxin reductase (NADPH): CTRC122_00510.

This pathway is Selenocompound metabolism - Chlamydia trachomatis RC-J(s)/122.
KEGG pathway ctjs00450
Class: Metabolism > Metabolism of other amino acids
